Lysine biosynthesis in Neisseria weaveri
Subsystem of 28091.9 (emmamglass/PATHGENN), a genome-scale metabolic model of Neisseria weaveri. It holds 10 reactions and 14 genes.
The model file names no subsystems; reactions are grouped by the subsystem or pathway that their identifiers have in BiGG, VMH, KEGG or MetaCyc, so a group may be only a fragment of its pathway.
Gene identifiers with a prefix, such as nwe:SAMEA3174300_1503, appear to be sequence matches in KEGG and can belong to other species.

1. (S)-2,3,4,5-tetrahydropyridine-2,6-dicarboxylate:NAD(P)+ oxidoreductase, EC 1.3.1.26
   tetrahydrodipicolinate + NAD <=> Dihydrodipicolinate + NADH + H+  (cytosol)
   Genes: nwe:SAMEA3174300_1503

2. (S)-2,3,4,5-tetrahydropyridine-2,6-dicarboxylate:NAD(P)+ oxidoreductase, EC 1.3.1.26
   NADP + tetrahydrodipicolinate <=> NADPH + H+ + Dihydrodipicolinate  (cytosol)
   Genes: nwe:SAMEA3174300_1503

3. N-Succinyl-L-2,6-Diaminoheptanedioate:2-Oxoglutarate Amino-Transferase, EC 2.6.1.17
   N-Succinyl-L-2,6-diaminopimelate + 2-Oxoglutarate <=> N-Succinyl-L-2-amino-6-oxopimelate + L-Glutamate  (cytosol)
   Genes: nwe:SAMEA3174300_0110 or nwe:SAMEA3174300_0761

4. 2-Aminoadipic Aminotransferase, EC 2.6.1.39
   L-2-Aminoadipate + 2-Oxoglutarate <=> L-Glutamate + 2-Oxoadipate  (cytosol)
   Genes: mas:Mahau_2250

5. Succinyl-Coa:2,3,4,5-Tetrahydropyridine-2,6-Dicarboxylate N-Succinyltransferase, EC 2.3.1.117
   H2O + Succinyl-CoA + tetrahydrodipicolinate <=> N-Succinyl-L-2-amino-6-oxopimelate + CoA  (cytosol)
   Genes: nwe:SAMEA3174300_1499 or sper:EW093_11820

6. N-Succinyl-LL-2,6-diaminoheptanedioate amidohydrolase, EC 3.5.1.18
   N-Succinyl-L-2,6-diaminopimelate + H2O <=> Succinate + LL-2,6-Diaminopimelate  (cytosol)
   Genes: nwe:SAMEA3174300_1155

7. DAPE, EC 5.1.1.7
   LL-2,6-Diaminopimelate <=> meso-2,6-Diaminopimelate  (cytosol)
   Genes: nwe:SAMEA3174300_0868

8. Udp-N-Acetylmuramoyl-L-Alanyl-D-Glutamate:(L)-Meso-2,6-Diaminoheptanedioate Gamma-Ligase (Adp-Forming), EC 6.3.2.13
   UDP-N-acetylmuramoyl-L-alanyl-D-glutamate + ATP + meso-2,6-Diaminopimelate => UDP-N-acetylmuramoyl-L-alanyl-D-gamma-glutamyl-meso-2-6-diaminopimelate + ADP + Phosphate + H+  (cytosol)
   Genes: nwe:SAMEA3174300_1595

9. UDP-N-acetylmuramoyl-L-alanyl-D-glutamyl-meso-2,6-diaminopimeloyl-D-alanyl-D-alanine synthetase, EC 6.3.2.10, 6.3.2.15
   Ala-Ala + UDP-N-acetylmuramoyl-L-alanyl-D-gamma-glutamyl-meso-2-6-diaminopimelate + ATP <=> UDP-N-acetylmuramoyl-L-alanyl-D-glutamyl-6-carboxy-L-lysyl-D-alanyl- D-alanine + ADP + Phosphate + H+  (cytosol)
   Genes: nwe:SAMEA3174300_1592 or hmo:HM1_1592 or net:Neut_0907 or halk:CUU95_12670

10. DAP-decarboxylase, EC 4.1.1.20
   H+ + meso-2,6-Diaminopimelate => L-Lysine + CO2  (cytosol)
   Genes: nwe:SAMEA3174300_1645